1262878.0 (lanl/friendlyNets): Glycerophospholipid metabolism
Organism: Eubacterium sp. CAG:115
3 reactions and 1 gene.
The model file names no subsystems; reactions are grouped by the subsystem or pathway that their identifiers have in BiGG, VMH, KEGG or MetaCyc, so a group may be only a fragment of its pathway.

- NADP + Glycerol-3-phosphate <=> NADPH + H+ + Glycerone-phosphate in the cytosol. sn-Glycerol-3-phosphate:NADP+ 2-oxidoreductase (EC 1.1.1.94), encoded by CCY74479.1.
- NAD + Glycerol-3-phosphate <=> NADH + H+ + Glycerone-phosphate in the cytosol. sn-Glycerol-3-phosphate:NAD+ 2-oxidoreductase (EC 1.1.1.8, 1.1.1.94), encoded by CCY74479.1.
- CTP + Glycerol-3-phosphate => PPi + CDPglycerol in the cytosol. CTP:sn-glycerol-3-phosphate cytidylyltransferase (EC 2.7.7.39), no gene assigned.